SRR22360815_bin.4 (ParkinsonLab/Chicken_microbiome): UDP-N-acetylmuramoyl-pentapeptide biosynthesis I (meso-diaminopimelate containing)
Organism: an organism or community that the file does not name
5 reactions and 7 genes.

1. glutamate racemase, EC 5.1.1.3
   L-Glutamate ⇌ D-Glutamate  (cytosol)
   Genes: k141_91397_1993_2649
   KEGG R00260; MetaNetX MNXR100288

2. UDP-N-acetylmuramoyl-L-alanine:D-glutamate ligase(ADP-forming), EC 6.3.2.9
   ATP + D-Glutamate + UDP-N-acetylmuramoyl-L-alanine → Phosphate + H+ + ADP + UDP-N-acetylmuramoyl-L-alanyl-D-glutamate  (cytosol)
   Genes: k141_31974_1662_3008
   KEGG R02783; MetaNetX MNXR105038

3. Phosphoenolpyruvate:UDP-N-acetyl-D-glucosamine 1-carboxyvinyl-transferase, EC 2.5.1.7
   Phosphoenolpyruvate + UDP-N-acetylglucosamine → Phosphate + UDP-N-acetylglucosamine enolpyruvate  (cytosol)
   Genes: k141_107404_2163_913 or k141_91471_3636_4877
   KEGG R00660; MetaNetX MNXR105032

4. D-AlanineD-Alanine ligase (ADP-forming), EC 6.3.2.4
   ATP + 2 D-Alanine → Phosphate + H+ + ADP + Ala-Ala  (cytosol)
   Genes: k141_133221_2814_1795 or k141_75737_458_1438
   KEGG R01150; MetaNetX MNXR95678

5. UDP-N-acetylmuramate:L-alanine ligase (ADP-forming), EC 6.3.2.8
   ATP + L-Alanine + UDP-MurNAc → Phosphate + H+ + ADP + UDP-N-acetylmuramoyl-L-alanine  (cytosol)
   Genes: k141_3720_3298_4635
   MetaNetX MNXR105039